B_fragilis_NCTC9343 (cumbof/muODE): lipid IVA biosynthesis (P. gingivalis)
Organism: an organism or community that the file does not name
6 reactions and 6 genes.

- UDP-N-acetylglucosamine + HMA => UDP-3-O-(beta-hydroxymyristoyl)-N-acetylglucosamine + ACP in the cytosol. (R)-3-Hydroxytetradecanoly-[acyl-carrier-protein]:UDP-N-acetyl-glucosamine 3-O-(3-hydroxytetradecanoyl)transferase (EC 2.3.1.129), encoded by NC_003228_3_788. KEGG R04567; MetaNetX MNXR105028.
- H2O + UDP-3-O-(beta-hydroxymyristoyl)-N-acetylglucosamine <=> Acetate + UDP-3-O-(beta-hydroxymyristoyl)-D-glucosamine in the cytosol. UDP-3-O-[(3R)-3-hydroxymyristoyl]-N-acetylglucosamine amidohydrolase (EC 3.5.1.108), encoded by NC_003228_3_789. KEGG R04587; MetaNetX MNXR105110.
- UDP-3-O-(beta-hydroxymyristoyl)-D-glucosamine + HMA => H+ + UDP-2,3-bis(3-hydroxytetradecanoyl)glucosamine + ACP in the cytosol. (3R)-3-hydroxymyristoyl-[acyl-carrier protein]:UDP-3-O-[(3R)-3-hydroxymyristoyl]-alpha-D-glucosamine N-acetyltransferase (EC 2.3.1.191), encoded by NC_003228_3_790. KEGG R04550; MetaNetX MNXR105007.
- H2O + UDP-2,3-bis(3-hydroxytetradecanoyl)glucosamine => 2 H+ + UMP + Lipid X in the cytosol. UDP-2,3-bis[(3R)-3-hydroxymyristoyl]-alpha-D-glucosamine 2,3-bis[(3R)-3-hydroxymyristoyl]-beta-D-glucosaminyl 1-phosphate phosphohydrolase (EC 3.6.1.54), encoded by NC_003228_3_406. KEGG R04549; MetaNetX MNXR105170.
- UDP-2,3-bis(3-hydroxytetradecanoyl)glucosamine + Lipid X <=> UDP + Lipid A disaccharide in the cytosol. UDP-2,3-bis(3-hydroxytetradecanoyl)glucosamine:2,3-bis-(3-hydroxytetradecanoyl)-alpha-D-glucosaminyl-1-phosphate 2,3-bis(3-hydroxytetradecanoyl)-glucosaminyltransferase (EC 2.4.1.182), encoded by NC_003228_3_665. KEGG R04606; MetaNetX MNXR101119.
- ATP + Lipid A disaccharide => H+ + ADP + Lipid IV(A) in the cytosol. ATP:2,3,2',3'-tetrakis(3-hydroxytetradecanoyl)-D-glucosaminyl-beta-D-1,6-glucosaminyl-alpha-phosphate 4-O'-phosphotransferase (EC 2.7.1.130), encoded by NC_003228_3_3209. KEGG R04657; MetaNetX MNXR104762.